Cardiolipin Biosynthesis CL(22:5(7Z,10Z,13Z,16Z,19Z)/18:2(9Z,12Z)/18:4(6Z,9Z,12Z,15Z)/22:6(4Z,7Z,10Z,13Z,16Z,19Z)) (SMP0243500)

Organism: Homo sapiens
Category: Metabolite Pathway / Metabolic

Summary
Cardiolipin (CL) is an important component of the inner mitochondrial membrane where it constitutes about 20% of the total lipid composition. It is essential for the optimal function of numerous enzymes that are involved in mitochondrial energy metabolism (Wikipedia). Cardiolipin biosynthesis occurs mainly in the mitochondria, but there also exists an alternative synthesis route for CDP-diacylglycerol that takes place in the endoplasmic reticulum. This second route may supplement this pathway. All membrane-localized enzymes are coloured dark green in the image. First, dihydroxyacetone phosphate (or glycerone phosphate) from glycolysis is used by the cytosolic enzyme glycerol-3-phosphate dehydrogenase [NAD(+)] to synthesize sn-glycerol 3-phosphate. Second, the mitochondrial outer membrane enzyme glycerol-3-phosphate acyltransferase esterifies an acyl-group to the sn-1 position of sn-glycerol 3-phosphate to form 1-acyl-sn-glycerol 3-phosphate (lysophosphatidic acid or LPA). Third, the enzyme 1-acyl-sn-glycerol-3-phosphate acyltransferase converts LPA into phosphatidic acid (PA or 1,2-diacyl-sn-glycerol 3-phosphate) by esterifying an acyl-group to the sn-2 position of the glycerol backbone. PA is then transferred to the inner mitochondrial membrane to continue cardiolipin synthesis. Fourth, magnesium-dependent phosphatidate cytidylyltransferase catalyzes the conversion of PA into CDP-diacylglycerol. Fifth, CDP-diacylglycerol--glycerol-3-phosphate 3-phosphatidyltransferase synthesizes phosphatidylglycerophosphate (PGP). Sixth, phosphatidylglycerophosphatase and protein-tyrosine phosphatase dephosphorylates PGP to form phosphatidylglycerol (PG). Last, cardiolipin synthase catalyzes the synthesis of cardiolipin by transferring a phosphatidyl group from a second CDP-diacylglycerol to PG. It requires a divalent metal cation cofactor.

Proteins
Glycerol-3-phosphate dehydrogenase [NAD(+)], cytoplasmic (GPD1, P21695); 1-Acyl-sn-glycerol-3-phosphate acyltransferase epsilon (AGPAT5, Q9NUQ2); Phosphatidate cytidylyltransferase 2 (CDS2, O95674); CDP-diacylglycerol--glycerol-3-phosphate 3-phosphatidyltransferase, mitochondrial (PGS1, Q32NB8); Phosphatidylglycerophosphatase and protein-tyrosine phosphatase 1 (PTPMT1, Q8WUK0); Cardiolipin synthase (CRLS1, Q9UJA2); Glycerol-3-phosphate acyltransferase

Genes in the diagram
GPAM

Metabolites
CDP-DG(22:5(7Z,10Z,13Z,16Z,19Z)/18:2(9Z,12Z)); Clupanodonoyl-CoA; Coenzyme A; Cytidine monophosphate; Cytidine triphosphate; Dihydroxyacetone phosphate; Glycerol 3-phosphate; Hydrogen Ion; Linoleoyl-CoA; LysoPA(22:5(7Z,10Z,13Z,16Z,19Z)/0:0); NAD; NADH; PA(22:5(7Z,10Z,13Z,16Z,19Z)/18:2(9Z,12Z)); PG(16:0/16:0); PGP(22:5(7Z,10Z,13Z,16Z,19Z)/18:2(9Z,12Z)); Phosphate; Pyrophosphate; Water

Reactions among these elements
1. Dihydroxyacetone phosphate + NADH => Glycerol 3-phosphate + NAD; catalysed by Glycerol-3-phosphate dehydrogenase [NAD(+)], cytoplasmic (GPD1)
2. Clupanodonoyl-CoA + Glycerol 3-phosphate => Coenzyme A + LysoPA(22:5(7Z,10Z,13Z,16Z,19Z)/0:0); catalysed by Glycerol-3-phosphate acyltransferase (GPAM)
3. LysoPA(22:5(7Z,10Z,13Z,16Z,19Z)/0:0) + Linoleoyl-CoA => PA(22:5(7Z,10Z,13Z,16Z,19Z)/18:2(9Z,12Z)) + Coenzyme A; catalysed by 1-Acyl-sn-glycerol-3-phosphate acyltransferase epsilon (AGPAT5)
4. Cytidine triphosphate + PA(22:5(7Z,10Z,13Z,16Z,19Z)/18:2(9Z,12Z)) => Pyrophosphate + CDP-DG(22:5(7Z,10Z,13Z,16Z,19Z)/18:2(9Z,12Z)); catalysed by Phosphatidate cytidylyltransferase 2 (CDS2)
5. CDP-DG(22:5(7Z,10Z,13Z,16Z,19Z)/18:2(9Z,12Z)) + Glycerol 3-phosphate => PGP(22:5(7Z,10Z,13Z,16Z,19Z)/18:2(9Z,12Z)) + Cytidine monophosphate; catalysed by CDP-diacylglycerol--glycerol-3-phosphate 3-phosphatidyltransferase, mitochondrial (PGS1)

References
PMID 16678169, PMID 21173190, PMID 22409430, PMID 18238778, PMID 24549054, PMID 7772607, PMID 14702039, PMID 17974005